Inorganic Ion Transport and Metabolism in an organism or community that the file does not name
Subsystem of Marino_base (Unsaif/metabolic_modelling_advancements), a genome-scale metabolic model of an organism or community that the file does not name. It holds 32 reactions and 35 genes.
The model file names no subsystems; reactions are grouped by the subsystem or pathway that their identifiers have in BiGG, VMH, KEGG or MetaCyc, so a group may be only a fragment of its pathway.

reaction | equation | compartment | EC | gene rule | PMID
Arsenate reductase | Arsenate + 2 Reduced glutathione -> Arsenite + Oxidized glutathione + H2O | cytosol | 1.20.4.1 | WP_014576707.1 | -
Calcium / sodium antiporter (1:1) | Calcium [cytosol] + Sodium [periplasm] <-> Sodium [cytosol] + Calcium [periplasm] | several | - | WP_008171078.1 or WP_041645581.1 | -
Chloride transport out via proton antiport (2:1) (periplasm) | H+ [cytosol] + 2 Chloride [periplasm] -> 2 Chloride [cytosol] + H+ [periplasm] | several | - | WP_014575938.1 | -
Cobalt (Co+2) transport out via proton antiport (periplasm) | Co2+ [cytosol] + H+ [periplasm] -> H+ [cytosol] + Co2+ [periplasm] | several | - | WP_004578690.1 or WP_014575719.1 or WP_041645560.1 | -
Cuprous Oxidase (Cu+1) | 4 Cu+ + 4 H+ + O2 -> 4 Cu2+ + 2 H2O | periplasm | 1.16.3 | WP_014575803.1 | -
Copper transport in via permease (no H+) | Cu2+ [periplasm] -> Cu2+ [cytosol] | several | - | - | -
FMNH2-dependent monooxygenase | Reduced FMN + Isethionic acid + O2 -> FMN + Glycolaldehyde + H+ + H2O + Sulfite | cytosol | 1.14.14.5 | - | -
FMNH2-dependent monooxygenase (methanesulfonate) | Reduced FMN + Methanesulfonate + O2 -> Formaldehyde + FMN + H+ + H2O + Sulfite | cytosol | 1.14.14.5 | - | -
Iron (II) transport via ABC system (periplasm) | ATP [cytosol] + H2O [cytosol] + Fe2+ [periplasm] -> ADP [cytosol] + Fe2+ [cytosol] + H+ [cytosol] + Phosphate [cytosol] | several | - | WP_008170060.1 or WP_014578361.1 | -
Fe-enterobactin transport via ABC system (periplasm) | ATP [cytosol] + H2O [cytosol] + Fe-enterobactin [periplasm] -> ADP [cytosol] + Fe-enterobactin [cytosol] + H+ [cytosol] + Phosphate [cytosol] | several | 3.6.3.34 | - | -
Fe-enterobactin reduction (Fe(III)-unloading) | 2 Fe-enterobactin + Reduced FMN -> 2 Enterochelin + 2 Fe2+ + FMN + 2 H+ | cytosol | - | - | -
Glycosyl transferase | Enterochelin + UDPglucose -> H+ + UDP + Enterobactin monoglycosylated | cytosol | - | - | -
Glycosyl transferase | UDPglucose + Enterobactin monoglycosylated -> H+ + UDP + Salmochelin-S4 | cytosol | - | - | -
Ferroxidase | 4 Fe2+ + 4 H+ + O2 -> 4 Fe3+ + 2 H2O | periplasm | 1.16.3.1 | WP_014575803.1 | -
Iron (III) transport via ABC system (periplasm to cytoplasm) | ATP [cytosol] + H2O [cytosol] + Fe3+ [periplasm] -> ADP [cytosol] + Fe3+ [cytosol] + H+ [cytosol] + Phosphate [cytosol] | several | 3.6.3.30 | WP_014578964.1 and WP_014578965.1 and WP_014578966.1 | -
Magnesium (Mg+2) ABC transporter (ubtake, periplasm) | ATP [cytosol] + H2O [cytosol] + Magnesium [periplasm] -> ADP [cytosol] + H+ [cytosol] + Magnesium [cytosol] + Phosphate [cytosol] | several | 3.6.3.2 | WP_014577744.1 or WP_014578074.1 or WP_014578548.1 | -
Manganese (Mn+2) transport out via proton antiport (periplasm) | Mn2+ [cytosol] + H+ [periplasm] -> H+ [cytosol] + Mn2+ [periplasm] | several | - | WP_004578690.1 or WP_014575719.1 or WP_041645560.1 | -
Molybdate transport via ABC system (periplasm) | ATP [cytosol] + H2O [cytosol] + Molybdate [periplasm] -> ADP [cytosol] + H+ [cytosol] + Molybdate [cytosol] + Phosphate [cytosol] | several | 3.6.3.29 | (WP_008173425.1 and WP_014578499.1) or (WP_008172088.1 and WP_014576775.1 and WP_014576776.1) or (WP_008173425.1 and WP_008173427.1 and WP_014578499.1) or (WP_008172088.1 and WP_014576774.1 and WP_014576775.1 and WP_014576776.1) | -
Sodium proton antiporter (H:NA is 1.5) (periplasm) | 2 Sodium [cytosol] + 3 H+ [periplasm] -> 3 H+ [cytosol] + 2 Sodium [periplasm] | several | - | WP_014578817.1 | -
Sodium transport out via proton antiport (cytoplasm to periplasm) | Sodium [cytosol] + H+ [periplasm] -> H+ [cytosol] + Sodium [periplasm] | several | - | WP_014575871.1 or WP_014578718.1 | -
Nickle (Ni+2) transport out via proton antiport (periplasm) | Nickel [cytosol] + H+ [periplasm] -> H+ [cytosol] + Nickel [periplasm] | several | - | WP_004578690.1 or WP_014575719.1 or WP_041645560.1 | -
O2 transport via diffusion (periplasm) | O2 [periplasm] <-> O2 [cytosol] | several | - | none (spontaneous) | -
Salmochelin S4 transport secretion periplasm | H+ [periplasm] + Salmochelin-S4 [periplasm] -> H+ [cytosol] + Salmochelin-S4 [extracellular space] | several | - | - | -
Sulfate transport in via proton symport (periplasm to cytoplasm) | H+ [periplasm] + Sulfate [periplasm] -> H+ [cytosol] + Sulfate [cytosol] | several | - | WP_041645661.1 | -
Sulfate transport via ABC system (periplasm) | ATP [cytosol] + H2O [cytosol] + Sulfate [periplasm] -> ADP [cytosol] + H+ [cytosol] + Phosphate [cytosol] + Sulfate [cytosol] | several | 3.6.3.25 | (WP_008172088.1 and WP_014576775.1 and WP_014576776.1) or (WP_008173425.1 and WP_008173427.1 and WP_014578499.1) or (WP_008172088.1 and WP_014576774.1 and WP_014576775.1 and WP_014576776.1) | -
Thiosulfate transport via ABC system (periplasm) | ATP [cytosol] + H2O [cytosol] + Thiosulfate [periplasm] -> ADP [cytosol] + H+ [cytosol] + Phosphate [cytosol] + Thiosulfate [cytosol] | several | 3.6.3.25 | (WP_008172088.1 and WP_014576775.1 and WP_014576776.1) or (WP_008172088.1 and WP_014576774.1 and WP_014576775.1 and WP_014576776.1) | -
Cadmium (Cd+2) transport out via proton antiport (periplasm) | Cadmium [cytosol] + H+ [periplasm] -> H+ [cytosol] + Cadmium [periplasm] | several | - | WP_004578690.1 or WP_014575719.1 or WP_041645560.1 | -
Cadmium (+2) transport in via permease (no H+) | Cadmium [periplasm] -> Cadmium [cytosol] | several | - | - | -
Potassium transport in via proton symport (periplasm) | H+ [periplasm] + Potassium [periplasm] -> H+ [cytosol] + Potassium [cytosol] | several | - | WP_008176663.1 or (WP_008169713.1 and WP_008176663.1) | -
Potassium transport out via proton antiport (periplasm) | Potassium [cytosol] + H+ [periplasm] -> H+ [cytosol] + Potassium [periplasm] | several | - | WP_014577073.1 or WP_014578017.1 or WP_014578437.1 or WP_014578718.1 | -
Zinc (Zn+2) transport out via proton antiport (periplasm) | Zinc [cytosol] + H+ [periplasm] -> H+ [cytosol] + Zinc [periplasm] | several | - | WP_004578690.1 or WP_014575719.1 or WP_041645560.1 | -
Zinc (Zn+2) transport via ABC system (periplasm) | ATP [cytosol] + H2O [cytosol] + Zinc [periplasm] -> ADP [cytosol] + H+ [cytosol] + Phosphate [cytosol] + Zinc [cytosol] | several | 3.6.3.5 | WP_008172766.1 and WP_014577558.1 and WP_014578679.1 | -